Gut microbiome atlas model msp_0135: Aminobenzoate degradation
Organism: [Clostridium] clostridioforme 2 (metagenomic species pangenome msp_0135)
3 reactions.
The model file names no subsystems; reactions are grouped by the subsystem or pathway that their identifiers have in BiGG, VMH, KEGG or MetaCyc, so a group may be only a fragment of its pathway.

1. 4-Nitrophenyl phosphate phosphohydrolase, EC 3.1.3.1, 3.1.3.2, 3.1.3.41
   H2O + 4-Nitrophenyl phosphate → Phosphate + H+ + PNP  (cytosol)

2. NADPH:p-benzoquinone oxidoreductase, EC 1.6.5.6, 1.6.5.2
   NADPH + H+ + Chinone → NADP + Quinol  (cytosol)

3. Nitrile aminohydrolase, EC 3.5.5.1
   2 H2O + Cyanobenzene ⇌ NH3 + Benzoate  (cytosol)